Glutathione metabolism - Xanthomonas citri pv. citri UI7
KEGG pathway xcu00480
Organism: Xanthomonas citri pv. citri UI7 (Prokaryotes > Bacteria > other Gammaproteobacteria > Xanthomonas)
Genes are placed on KEGG's reference pathway by orthology. The organism may not use every step.
Class: Metabolism > Metabolism of other amino acids

[Glutathione biosynthesis, glutamate => glutathione (module M00118, complete in this genome)]
1. L-Glutamate => gamma-L-Glutamyl-L-cysteine. ATP + L-Glutamate + L-Cysteine <=> ADP + Orthophosphate + gamma-L-Glutamyl-L-cysteine (R00894, EC 6.3.2.2). Catalysed by glutamate---cysteine ligase: J159_00848.
2. gamma-L-Glutamyl-L-cysteine => Glutathione. ATP + gamma-L-Glutamyl-L-cysteine + Glycine <=> ADP + Orthophosphate + Glutathione (R00497, EC 6.3.2.3). Catalysed by glutathione synthase: J159_03261.

[Further reactions]
* NADPH + Glutathione disulfide => NADP+ + Glutathione. 2 Glutathione + NADP+ <=> Glutathione disulfide + NADPH + H+ (R00115, EC 1.8.1.7). Catalysed by glutathione reductase (NADPH): J159_02915.
* Glutathione => Glutathione disulfide. Hydrogen peroxide + 2 Glutathione <=> Glutathione disulfide + 2 H2O (R00274, EC 1.11.1.9). Catalysed by glutathione peroxidase: J159_04479, J159_01600, J159_01698.
* Glutathione => Cys-Gly + L-Glutamate. Glutathione + H2O <=> Cys-Gly + L-Glutamate (R00494, EC 3.4.19.13). Catalysed by gamma-glutamyltranspeptidase / glutathione hydrolase: J159_02686, J159_03610.
* Cys-Gly => Glycine + L-Cysteine. Cys-Gly + H2O <=> L-Cysteine + Glycine (R00899, EC 3.4.11.1). Catalysed by leucyl aminopeptidase: J159_03713, J159_04114.
* Glutathione + L-Amino acid => (5-L-Glutamyl)-L-amino acid + Cys-Gly. Glutathione + L-Amino acid <=> Cys-Gly + (5-L-Glutamyl)-L-amino acid (R01262, EC 2.3.2.2). Catalysed by gamma-glutamyltranspeptidase / glutathione hydrolase: J159_02686, J159_03610.
* RX + Glutathione => R-S-Glutathione. RX + Glutathione <=> Halide + R-S-Glutathione (R03522, EC 2.5.1.18). Catalysed by glutathione S-transferase: J159_02624, J159_04485, J159_01131, J159_01437, J159_01604, J159_01617, J159_02383, J159_02554, J159_03362, J159_01018, J159_03969.
* R-S-Glutathione => R-S-Cysteinylglycine + L-Glutamate. R-S-Glutathione + H2O <=> R-S-Cysteinylglycine + L-Glutamate (R03916, EC 2.3.2.2). Catalysed by gamma-glutamyltranspeptidase / glutathione hydrolase: J159_02686, J159_03610.
* R-S-Cysteinylglycine => S-Substituted L-cysteine + Glycine. R-S-Cysteinylglycine + H2O <=> S-Substituted L-cysteine + Glycine (R04951, EC 3.4.11.1). Catalysed by leucyl aminopeptidase: J159_03713, J159_04114.
* Glutathione => Glutathione disulfide. 2 Glutathione + ROOH <=> Glutathione disulfide + H2O + ROH (R12578, EC 1.11.1.27). Catalysed by glutaredoxin/glutathione-dependent peroxiredoxin: J159_01281.
* NADP+ => NADPH. Isocitrate + NADP+ <=> 2-Oxoglutarate + CO2 + NADPH + H+ (R00267, EC 1.1.1.42). Catalysed by isocitrate dehydrogenase: J159_03985.
* NADP+ => NADPH. 6-Phospho-D-gluconate + NADP+ <=> D-Ribulose 5-phosphate + CO2 + NADPH + H+ (R01528, EC 1.1.1.44). Catalysed by 6-phosphogluconate dehydrogenase: J159_00798.
* NADP+ => NADPH. beta-D-Glucose 6-phosphate + NADP+ <=> D-Glucono-1,5-lactone 6-phosphate + NADPH + H+ (R02736, EC 1.1.1.363, 1.1.1.49). Catalysed by glucose-6-phosphate 1-dehydrogenase: J159_02218, J159_04208.
* Putrescine => Spermidine. S-Adenosylmethioninamine + Putrescine <=> 5'-Methylthioadenosine + Spermidine (R01920, EC 2.5.1.16). Catalysed by spermidine synthase: J159_04075.
* Cadaverine => Aminopropylcadaverine. S-Adenosylmethioninamine + Cadaverine <=> 5'-Methylthioadenosine + Aminopropylcadaverine (R08359, EC 2.5.1.16). Catalysed by spermidine synthase: J159_04075.

[Modules complete in this genome]
* Glutathione biosynthesis, glutamate => glutathione (M00118)
